Organism: Saccharomyces cerevisiae
Category: Metabolite Pathway / Metabolic

Summary
The biosynthesis of cardiolipin (CL) begins in the endoplasmic reticulum. Glycerone phosphate interacts with an NADPH resulting in the release of NADP and glycerol 3-phosphate. Glycerol 3-phosphate reacts with glycerol-3-phosphate O-acyltransferase resulting in the release of 1-acyl-sn-glycerol 3-phosphate (lysophosphatidic acid or LysoPA). The resulting compound reacts with an acyl-CoA via lysophosphatidate acyltransferase, resulting in the release of a phosphatidic acid (PA or 1,2-diacyl-sn-glycerol 3-phosphate). Phosphatidic acid is transported to the mitochondrial outer membrane. Once in, it gets transported into the mitochondrial inner membrane. The phosphatidic acid reacts with cytidine triphosphate through a phosphatidate cytidyltransferase resulting in the release of a CDP-diacylglycerol (CDP-DG). The resulting compound reacts with a glycerol 3-phosphate through a CDP-diacylglycerol-glycerol-3-phosphate 3-phosphatidyltransferase resulting in the release of cytidine monophosphate and phosphatidylglycerophosphate (PGP). PGP reacts with phosphatidylglycerophosphatase GEP4 resulting in the release of phosphatidylglycerol (PG). PG reacts with a CDP-DG through a cardiolipin synthase resulting in the release of CL and cytidine monophosphate. Cardiolipin remodelling begins with the removal of an acyl chain to form 1-monolysocardiolipin (1-MLCL) via the lipase Cld1p. This is followed by the enzyme Taz1p transferring an acyl chain from a phospholipid (e.g. phosphatidylcholine) to reform cardiolipin.

Steps
1. Hydrogen Ion + Glycerone phosphate + NADPH => NADP + Glycerol 3-phosphate
2. (2E)-Hexadecenoyl-CoA + Glycerol 3-phosphate => Coenzyme A + 1-palmitoylglycerol 3-phosphate; catalyst: Glycerol-3-phosphate O-acyltransferase (GPT2, SCT1)
3. Palmityl-CoA + 1-palmitoylglycerol 3-phosphate => Coenzyme A + PA(14:1(9Z)/14:1(9Z)); catalyst: oleoyl-CoA: lysophosphatidate acyltransferase (LOA1, ALE1, TGL4, SLC1, TGL5)
4. Transport: PA(14:1(9Z)/14:1(9Z)) [Mitochondrial Outer Membrane] => PA(14:1(9Z)/14:1(9Z)) [Inner Membrane]; transporter: Ups1/Mdm35p heterodimer (UPS1, MDM35)
5. Transport: PA(14:1(9Z)/14:1(9Z)) [Endoplasmic Reticulum] => PA(14:1(9Z)/14:1(9Z)) [Mitochondrial Outer Membrane]; transporter: ERMES COMPLEX (MMM1, MDM12, MDM10, MDM34)
6. Cytidine triphosphate + Hydrogen Ion + PA(14:1(9Z)/14:1(9Z)) => CDP-DG(14:1(9Z)/14:1(9Z)) + Pyrophosphate; catalyst: Phosphatidate cytidylyltransferase (CDS1, TAM41); EC 2.7.7.41
7. CDP-DG(14:1(9Z)/14:1(9Z)) + Glycerol 3-phosphate => Cytidine monophosphate + PGP(16:0/16:0) + Hydrogen Ion; catalyst: CDP-diacylglycerol--glycerol-3-phosphate 3-phosphatidyltransferase (PGS1); EC 2.7.8.5
8. Water + PGP(16:0/16:0) => PG(16:0/16:0) + Phosphate; catalyst: Phosphatidylglycerophosphatase GEP4, mitochondrial (GEP4); EC 3.1.3.27
9. PG(16:0/16:0) + CDP-DG(14:1(11Z)/18:1(11Z)) => Cytidine monophosphate + Hydrogen Ion + CL(14:1(9Z)/14:1(9Z)/14:1(11Z)/18:1(11Z)); catalyst: Cardiolipin synthase (CMP-forming) (CRD1); EC 2.7.8.41
10. CL(14:1(9Z)/14:1(9Z)/14:1(11Z)/18:1(11Z)) => CL(14:1(9Z)/14:1(9Z)/14:1(11Z)/18:1(11Z)) (the change is not specified)
11. CL(14:1(9Z)/14:1(9Z)/14:1(11Z)/18:1(11Z)) => 1-MLCL(0:0/16:0/16:0/16:0); catalyst: lipase Cldp1 (CENPK1137D_3078)
12. 1-MLCL(0:0/16:0/16:0/16:0) => 2-MLCL(16:0/16:0/16:0/0:0)
13. 2-MLCL(16:0/16:0/16:0/0:0) => 2-MLCL(16:0/16:0/16:0/0:0) (the change is not specified)
14. 2-MLCL(16:0/16:0/16:0/0:0) => CL(14:1(9Z)/14:1(9Z)/14:1(11Z)/18:1(11Z)); catalyst: transacylase Taz1p (CENPK1137D_1833)

Proteins
Glycerol-3-phosphate O-acyltransferase 2 (GPT2, P36148); Glycerol-3-phosphate O-acyltransferase 1 (SCT1, P32784); acyl-CoA:lyso-phospholipid acyltransferase (ALE1, Q08548); Probable 1-acyl-sn-glycerol-3-phosphate acyltransferase (SLC1, P33333); Lipase 4 (TGL4, P36165); Lysophosphatidic acid:oleoyl-CoA acyltransferase 1 (LOA1, Q06508); Lipase 5 (TGL5, Q12043); CDP-diacylglycerol--glycerol-3-phosphate 3-phosphatidyltransferase (PGS1, P25578); Phosphatidate cytidylyltransferase, mitochondrial (TAM41, P53230); Phosphatidylglycerophosphatase GEP4, mitochondrial (GEP4, P38812); Protein UPS1, mitochondrial (UPS1, Q05776); Mitochondrial distribution and morphology protein 34 (MDM34, P53083); Phosphatidate cytidylyltransferase (CDS1, P38221); Mitochondrial distribution and morphology protein 35 (MDM35, O60200); Maintenance of mitochondrial morphology protein 1 (MMM1, P41800); Mitochondrial distribution and morphology protein 10 (MDM10, P18409); Mitochondrial distribution and morphology protein 12 (MDM12, Q92328); Cardiolipin synthase (CMP-forming) (CRD1, Q07560); lipase Cldp1 (CENPK1137D_3078, N1P9W4); transacylase Taz1p (CENPK1137D_1833, N1NWI7)

Metabolites
(2E)-Hexadecenoyl-CoA; 1-MLCL(0:0/16:0/16:0/16:0); 1-palmitoylglycerol 3-phosphate; 2-MLCL(16:0/16:0/16:0/0:0); CDP-DG(14:1(11Z)/18:1(11Z)); CDP-DG(14:1(9Z)/14:1(9Z)); CL(14:1(9Z)/14:1(9Z)/14:1(11Z)/18:1(11Z)); Coenzyme A; Cytidine monophosphate; Cytidine triphosphate; Glycerol 3-phosphate; Glycerone phosphate; Hydrogen Ion; NADP; NADPH; PA(14:1(9Z)/14:1(9Z)); PG(16:0/16:0); PGP(16:0/16:0); Palmityl-CoA; Phosphate; Pyrophosphate; Water

References
PMID 8196651, PMID 7961476, PMID 15210723, PMID 7476212, PMID 8789261, PMID 9169874, PMID 11544256, PMID 8196765, PMID 24374639, PMID 7608137, PMID 1332308, PMID 8972579, PMID 8203164

Pathway: Cardiolipin Biosynthesis CL(14:1(9Z)/14:1(9Z)/14:1(11Z)/18:1(11Z)) (SMP0009667, PW010525)